blankName (saracardoso/Metabolic_Models): Ascorbate and aldarate metabolism
Organism: Homo sapiens
11 reactions and 8 genes.

1. MAR06393
   hydroxide + monodehydroascorbate -> dehydroascorbic acid + H2O  (cytosol)
   Evidence: PMID 11160563 Closed in the default model.

2. MAR06394, EC 1.8.5.-
   ascorbate + lipoic acid <-> dehydroascorbic acid + dihydrolipoate  (cytosol)
   Evidence: PMID 11160563
   MetaNetX MNXR103756

3. MAR06396
   dehydroascorbic acid + H+ + NADPH -> ascorbate + NADP+  (cytosol)
   Genes: GLRX2 or GLRX
   MetaNetX MNXR97152

4. MAR08619
   ascorbate + 2 H+ + 2 O2- -> dehydroascorbic acid + 2 H2O2  (cytosol)
   MetaNetX MNXR96044 Closed in the default model.

5. MAR08620
   dehydroascorbic acid + 2 GSH -> ascorbate + GSSG  (cytosol)
   KEGG R01108; MetaNetX MNXR100442 Closed in the default model.

6. MAR08621
   dehydroascorbic acid + H2O -> 2,3-diketo-L-gulonate  (cytosol)
   KEGG R04785; MetaNetX MNXR97151

7. MAR08624
   2,3-diketo-L-gulonate + H2O2 -> 2 H+ + oxalate + threonate  (cytosol)
   MetaNetX MNXR97691

8. MAR08345
   D-glucurono-6,3-lactone + H2O -> glucuronate + H+  (endoplasmic reticulum)
   MetaNetX MNXR105169 Closed in the default model.

9. MAR08346
   H2O + L-gulono-1,4-lactone -> H+ + L-gulonate  (endoplasmic reticulum)
   Genes: RGN
   Rhea 42519, 42516; KEGG R02933; MetaNetX MNXR100250 Closed in the default model.

10. MAR08348
   D-glucurono-6,3-lactone + H+ + NADPH -> L-gulono-1,4-lactone + NADP+  (cytosol)
   MetaNetX MNXR100269 Closed in the default model.

11. MAR08349, EC 1.2.1.3
   D-glucurono-6,3-lactone + 2 H2O + NAD+ -> D-glucarate + 3 H+ + NADH  (cytosol)
   Genes: ALDH3A2 or ALDH2 or ALDH1B1 or ALDH9A1 or ALDH7A1
   KEGG R02957; MetaNetX MNXR100148, MNXR95753 Closed in the default model.